Lactobacillus plantarum strain P26 (Tjmoutinho/Lactobacillus): Pyrimidine metabolism
Organism: Lactiplantibacillus plantarum
42 reactions and 43 genes.
The model file names no subsystems; reactions are grouped by the subsystem or pathway that their identifiers have in BiGG, VMH, KEGG or MetaCyc, so a group may be only a fragment of its pathway.

1. ATP:CMP phosphotransferase (rxn00364_c), EC 2.7.4.14, 2.7.4.25
   ATP + CMP + H+ ⇌ ADP + CDP  (cytosol)
   Genes: 1590_._330_._peg_._992

2. 2'-Deoxycytidine diphosphate:oxidized-thioredoxin 2'-oxidoreductase (rxn06076_c), EC 1.17.4.1
   CDP + trdrd → H2O + dCDP + trdox  (cytosol)
   Genes: (1590_._330_._peg_._1322 or 1590_._330_._peg_._2363) and (1590_._330_._peg_._1323 or 1590_._330_._peg_._2361 or 1590_._330_._peg_._2362) and (1590_._330_._peg_._2248 or 1590_._330_._peg_._2364)

3. ATP:dCDP phosphotransferase (rxn01673_c), EC 2.7.4.6
   ATP + dCDP ⇌ ADP + dCTP  (cytosol)
   Genes: 1590_._330_._peg_._688

4. ATP:dCMP phosphotransferase (rxn01219_c), EC 2.7.4.14, 2.7.4.25
   ATP + H+ + dCMP ⇌ ADP + dCDP  (cytosol)
   Genes: 1590_._330_._peg_._992

5. NADPH:oxidized-thioredoxin oxidoreductase (rxn05289_c), EC 1.6.4.5, 1.8.1.9
   NADPH + H+ + trdox ⇌ NADP + trdrd  (cytosol)
   Genes: 1590_._330_._peg_._1262 or 1590_._330_._peg_._1619

6. 2'-Deoxyuridine 5'-triphosphate:oxydized-thioredoxin 2'-oxidoreductase (rxn05235_c), EC 1.17.4.2
   CTP + trdrd → H2O + dCTP + trdox  (cytosol)
   Genes: 1590_._330_._peg_._3078

7. 2'-Deoxyuridine 5'-triphosphate:oxydized-thioredoxin 2'-oxidoreductase (rxn05236_c), EC 1.17.4.2
   UTP + trdrd → H2O + dUTP + trdox  (cytosol)
   Genes: 1590_._330_._peg_._3078

8. ATP:dUDP phosphotransferase (rxn01678_c), EC 2.7.4.6
   ATP + dUDP ⇌ ADP + dUTP  (cytosol)
   Genes: 1590_._330_._peg_._688

9. dUTP nucleotidohydrolase (rxn01519_c), EC 3.6.1.19, 3.6.1.23
   H2O + dUTP → PPi + 2 H+ + dUMP  (cytosol)
   Genes: 1590_._330_._peg_._1346 or 1590_._330_._peg_._1163

10. ATP:deoxyuridine 5'-phosphotransferase (rxn01518_c), EC 2.7.1.21
   ATP + Deoxyuridine ⇌ ADP + H+ + dUMP  (cytosol)
   Genes: 1590_._330_._peg_._2171

11. ATP:dUMP phosphotransferase (rxn01517_c), EC 2.7.4.4, 2.7.4.9
   ATP + H+ + dUMP ⇌ ADP + dUDP  (cytosol)
   Genes: 1590_._330_._peg_._223

12. 5,10-Methylenetetrahydrofolate:dUMP C-methyltransferase (rxn01520_c), EC 2.1.1.45
   5-10-Methylenetetrahydrofolate + dUMP → dTMP + Dihydrofolate  (cytosol)
   Genes: 1590_._330_._peg_._1003

13. ATP:thymidine 5'-phosphotransferase (rxn01143_c), EC 2.7.1.21
   ATP + Thymidine ⇌ ADP + H+ + dTMP  (cytosol)
   Genes: 1590_._330_._peg_._2171

14. ATP:dTMP phosphotransferase (rxn01513_c), EC 2.7.4.12, 2.7.4.13, 2.7.4.9
   ATP + H+ + dTMP ⇌ ADP + dTDP  (cytosol)
   Genes: 1590_._330_._peg_._1314

15. ATP:dTDP phosphotransferase (rxn01512_c), EC 2.7.4.6
   ATP + dTDP ⇌ ADP + TTP  (cytosol)
   Genes: 1590_._330_._peg_._688

16. 2'-Deoxyuridine 5'-diphosphate:oxidized-thioredoxin 2'-oxidoreductase (rxn06075_c), EC 1.17.4.1
   UDP + trdrd → H2O + dUDP + trdox  (cytosol)
   Genes: (1590_._330_._peg_._1322 or 1590_._330_._peg_._2363) and (1590_._330_._peg_._1323 or 1590_._330_._peg_._2361 or 1590_._330_._peg_._2362) and (1590_._330_._peg_._2248 or 1590_._330_._peg_._2364)

17. ATP:CDP phosphotransferase (rxn00409_c), EC 2.7.4.6
   ATP + CDP ⇌ ADP + CTP  (cytosol)
   Genes: 1590_._330_._peg_._688

18. UTP:ammonia ligase(ADP-forming) (rxn00410_c), EC 6.3.4.2
   ATP + NH3 + UTP ⇌ ADP + Phosphate + CTP + 2 H+  (cytosol)
   Genes: 1590_._330_._peg_._2302 or 1590_._330_._peg_._1249

19. dCMP aminohydrolase (rxn01217_c), EC 3.5.4.12
   H2O + H+ + dCMP → NH3 + dUMP  (cytosol)
   Genes: 1590_._330_._peg_._727

20. Orotidine-5'-phosphate:diphosphate phospho-alpha-D-ribosyl-transferase (rxn01362_c), EC 2.4.2.10
   PRPP + Orotate → PPi + H+ + Orotidylic acid  (cytosol)
   Genes: 1590_._330_._peg_._2267 or 1590_._330_._peg_._2114

21. orotidine-5'-phosphate carboxy-lyase (UMP-forming) (rxn00710_c), EC 4.1.1.23
   H+ + Orotidylic acid → CO2 + UMP  (cytosol)
   Genes: 1590_._330_._peg_._2268

22. GTP:uridine 5'-phosphotransferase (rxn00713_c), EC 2.7.1.48
   GTP + Uridine ⇌ GDP + H+ + UMP  (cytosol)
   Genes: 1590_._330_._peg_._177

23. ATP:UMP phosphotransferase (rxn00119_c), EC 2.7.4.14, 2.7.4.22, 2.7.4.4
   ATP + H+ + UMP ⇌ ADP + UDP  (cytosol)
   Genes: 1590_._330_._peg_._1405 or 1590_._330_._peg_._223

24. ATP:uridine 5'-phosphotransferase (rxn00709_c), EC 2.7.1.48
   ATP + Uridine ⇌ ADP + H+ + UMP  (cytosol)
   Genes: 1590_._330_._peg_._177

25. ITP:uridine 5'-phosphotransferase (rxn00715_c), EC 2.7.1.48
   ITP + Uridine ⇌ H+ + IDP + UMP  (cytosol)
   Genes: 1590_._330_._peg_._177

26. ITP:cytidine 5'-phosphotransferase (rxn00707_c), EC 2.7.1.48
   ITP + Cytidine ⇌ CMP + H+ + IDP  (cytosol)
   Genes: 1590_._330_._peg_._992

27. (S)-Dihydroorotate amidohydrolase (rxn01465_c), EC 3.5.2.3
   H2O + S-Dihydroorotate ⇌ H+ + N-Carbamoyl-L-aspartate  (cytosol)
   Genes: 1590_._330_._peg_._2272

28. GTP:cytidine 5'-phosphotransferase (rxn00369_c), EC 2.7.1.-, 2.7.1.48
   GTP + Cytidine ⇌ GDP + CMP + H+  (cytosol)
   Genes: 1590_._330_._peg_._177

29. 2',3'-Cyclic CMP 3'-nucleotidohydrolase (rxn02762_c), EC 3.1.4.16
   H2O + 2',3'-Cyclic CMP → H+ + 3'-CMP  (cytosol)
   Genes: 1590_._330_._peg_._1169

30. 5,6-Dihydrouracil:NAD+ oxidoreductase (rxn00719_c), EC 1.3.1.1
   NAD + Hydrouracil ⇌ NADH + H+ + Uracil  (cytosol)
   Genes: 1590_._330_._peg_._875

31. uracil hydro-lyase (adding D-ribose 5-phosphate;pseudouridine-5'-phosphate-forming) (rxn00776_c), EC 3.2.-.-, 4.2.1.70
   Uracil + ribose-5-phosphate → H2O + Pseudouridine 5'-phosphate  (cytosol)
   Genes: 1590_._330_._peg_._2774 and 1590_._330_._peg_._370 and 1590_._330_._peg_._987

32. UMP:diphosphate phospho-alpha-D-ribosyltransferase (rxn00711_c), EC 2.4.2.9
   Uracil + PRPP → PPi + H+ + UMP  (cytosol)
   Genes: (1590_._330_._peg_._2274 or 1590_._330_._peg_._371) and 1590_._330_._peg_._2166

33. 2',3'-Cyclic UMP 3'-nucleotidohydrolase (rxn02522_c), EC 3.1.4.16
   H2O + 2',3'-Cyclic UMP → H+ + 3'-UMP  (cytosol)
   Genes: 1590_._330_._peg_._1169

34. hydrogen-carbonate:L-glutamine amido-ligase (ADP-forming, carbamate-phosphorylating) (rxn00414_c), EC 6.3.5.5
   H2O + 2 ATP + L-Glutamine + H2CO3 → 2 ADP + Phosphate + L-Glutamate + 2 H+ + Carbamoylphosphate  (cytosol)
   Genes: (1590_._330_._peg_._2270 or 1590_._330_._peg_._2323 or 1590_._330_._peg_._373) and (1590_._330_._peg_._2271 or 1590_._330_._peg_._2324 or 1590_._330_._peg_._372)

35. Carbamoyl-phosphate:L-aspartate carbamoyltransferase (rxn01018_c), EC 2.1.3.2
   L-Aspartate + Carbamoylphosphate → Phosphate + H+ + N-Carbamoyl-L-aspartate  (cytosol)
   Genes: 1590_._330_._peg_._2273

36. ATP:cytidine 5'-phosphotransferase (rxn00365_c), EC 2.7.1.-, 2.7.1.213, 2.7.1.48
   ATP + Cytidine ⇌ ADP + CMP + H+  (cytosol)
   Genes: 1590_._330_._peg_._177

37. Deoxycytidine aminohydrolase (rxn01800_c), EC 3.5.4.14, 3.5.4.5
   H2O + H+ + Deoxycytidine → NH3 + Deoxyuridine  (cytosol)
   Genes: 1590_._330_._peg_._211

38. Cytidine aminohydrolase (rxn01368_c), EC 3.5.4.5
   H2O + H+ + Cytidine → NH3 + Uridine  (cytosol)
   Genes: 1590_._330_._peg_._211

39. 5,6-Dihydrothymine:NAD+ oxidoreductase (rxn01027_c), EC 1.3.1.1
   NAD + Dihydrothymine ⇌ NADH + H+ + Thymine  (cytosol)
   Genes: 1590_._330_._peg_._875

40. ATP:UDP phosphotransferase (rxn00117_c), EC 2.7.4.6
   ATP + UDP ⇌ ADP + UTP  (cytosol)
   Genes: 1590_._330_._peg_._688

41. UTP:L-glutamine amido-ligase (ADP-forming) (rxn00412_c), EC 6.3.4.2
   H2O + ATP + L-Glutamine + UTP → ADP + Phosphate + L-Glutamate + CTP + 2 H+  (cytosol)
   Genes: 1590_._330_._peg_._2302 or 1590_._330_._peg_._1249

42. UTP:cytidine 5'-phosphotransferase (rxn00368_c), EC 2.7.1.48
   UTP + Cytidine ⇌ UDP + CMP + H+  (cytosol)
   Genes: 1590_._330_._peg_._177

Genes: 1590_._330_._peg_._992, 1590_._330_._peg_._688, 1590_._330_._peg_._3078, 1590_._330_._peg_._2268, 1590_._330_._peg_._727, 1590_._330_._peg_._2267, 1590_._330_._peg_._2114, 1590_._330_._peg_._2272, 1590_._330_._peg_._177, 1590_._330_._peg_._1169, 1590_._330_._peg_._2171, 1590_._330_._peg_._875, 1590_._330_._peg_._2774, 1590_._330_._peg_._370, 1590_._330_._peg_._987, 1590_._330_._peg_._2274, 1590_._330_._peg_._371, 1590_._330_._peg_._2166, 1590_._330_._peg_._2302, 1590_._330_._peg_._1249, 1590_._330_._peg_._2273, 1590_._330_._peg_._2270, 1590_._330_._peg_._2323, 1590_._330_._peg_._373, 1590_._330_._peg_._2271, 1590_._330_._peg_._2324, 1590_._330_._peg_._372, 1590_._330_._peg_._223, 1590_._330_._peg_._211, 1590_._330_._peg_._1322, 1590_._330_._peg_._2363, 1590_._330_._peg_._1323, 1590_._330_._peg_._2361, 1590_._330_._peg_._2362, 1590_._330_._peg_._2248, 1590_._330_._peg_._2364, 1590_._330_._peg_._1405, 1590_._330_._peg_._1346, 1590_._330_._peg_._1163, 1590_._330_._peg_._1314, 1590_._330_._peg_._1262, 1590_._330_._peg_._1619, 1590_._330_._peg_._1003